A KEGG organism pathway
Organism: Actinomyces massiliensis (Prokaryotes > Bacteria > Actinomycetota > Actinomyces)
Genes are placed on KEGG's reference pathway by orthology. The organism may not use every step.

Reaction sequence 1:
(1) beta-D-Glucose 6-phosphate <=> D-Glucono-1,5-lactone 6-phosphate. beta-D-Glucose 6-phosphate + NADP+ <=> D-Glucono-1,5-lactone 6-phosphate + NADPH + H+ (R02736, EC 1.1.1.363, 1.1.1.49). Catalysed by glucose-6-phosphate 1-dehydrogenase: zwf (QU670_08470). Alternatively: beta-D-Glucose 6-phosphate + NAD+ <=> D-Glucono-1,5-lactone 6-phosphate + NADH + H+ (R10907, EC 1.1.1.363). Catalysed by glucose-6-phosphate 1-dehydrogenase: zwf.
(2) D-Glucono-1,5-lactone 6-phosphate <=> 6-Phospho-D-gluconate. D-Glucono-1,5-lactone 6-phosphate + H2O <=> 6-Phospho-D-gluconate (R02035, EC 3.1.1.31). Catalysed by 6-phosphogluconolactonase: pgl (QU670_08460).
(3) 6-Phospho-D-gluconate <=> D-Ribulose 5-phosphate. 6-Phospho-D-gluconate + NADP+ <=> D-Ribulose 5-phosphate + CO2 + NADPH + H+ (R01528, EC 1.1.1.44). Catalysed by 6-phosphogluconate dehydrogenase: gndA (QU670_08475). Alternatively: 6-Phospho-D-gluconate + NAD+ <=> D-Ribulose 5-phosphate + CO2 + NADH + H+ (R10221, EC 1.1.1.343). Catalysed by 6-phosphogluconate dehydrogenase: gndA.

Reaction sequence 2:
(1) Nitrate <=> Nitrite. Nitrite + Acceptor + H2O <=> Nitrate + Reduced acceptor (R00798, EC 1.7.99.-). Catalysed by nitrate reductase / nitrite oxidoreductase, alpha subunit: QU670_10770; nitrate reductase / nitrite oxidoreductase, beta subunit: narH (QU670_10775); nitrate reductase gamma subunit: narI (QU670_10785). Alternatively: Nitrate + Hydroquinone <=> Nitrite + Quinone + H2O (R09497, EC 1.7.5.1). Catalysed by nitrate reductase / nitrite oxidoreductase, alpha subunit: QU670_10770; nitrate reductase / nitrite oxidoreductase, beta subunit: narH; nitrate reductase gamma subunit: narI.
(2) Nitrite <=> Ammonia. Ammonia + 2 H2O + 6 Ferricytochrome c <=> Nitrite + 6 Ferrocytochrome c + 6 H+ (R05712, EC 1.7.2.2). Catalysed by nitrite reductase (cytochrome c-552): QU670_01785; cytochrome c nitrite reductase small subunit: nrfH (QU670_01780).

Reaction sequence 3:
(1) Acetyl-CoA <=> Acetyl phosphate. Acetyl-CoA + Orthophosphate <=> CoA + Acetyl phosphate (R00230, EC 2.3.1.8). Catalysed by phosphate acetyltransferase: pta (QU670_03980).
(2) Acetyl phosphate <=> Acetate. ATP + Acetate <=> ADP + Acetyl phosphate (R00315, EC 2.7.2.1). Catalysed by acetate kinase: QU670_03975.

Reaction sequence 4 (genes listed for only part of it):
(1) beta-D-Glucose 6-phosphate <=> D-Glucono-1,5-lactone 6-phosphate. Reaction R02736 (zwf), as in step 1 of reaction sequence 1. Alternatively: Reaction R10907 (zwf), as in step 1 of reaction sequence 1.
(2) D-Glucono-1,5-lactone 6-phosphate <=> 6-Phospho-D-gluconate. Reaction R02035 (pgl), as in step 2 of reaction sequence 1.
(3) 6-Phospho-D-gluconate <=> D-Ribulose 5-phosphate. Reaction R01528 (gndA), as in step 3 of reaction sequence 1. Alternatively: Reaction R10221 (gndA), as in step 3 of reaction sequence 1.
(4) D-Ribulose 5-phosphate <=> D-Xylulose 5-phosphate (R01529, EC 5.1.3.1). Catalysed by ribulose-phosphate 3-epimerase: rpe (QU670_08670).
(5) From the product of step 3: D-Ribulose 5-phosphate <=> D-Ribose 5-phosphate. D-Ribose 5-phosphate <=> D-Ribulose 5-phosphate (R01056, EC 5.3.1.6). Catalysed by ribose 5-phosphate isomerase B: QU670_04745, QU670_12060.
(6) D-Ribose 5-phosphate + D-Xylulose 5-phosphate <=> Sedoheptulose 7-phosphate + D-Glyceraldehyde 3-phosphate. Sedoheptulose 7-phosphate + D-Glyceraldehyde 3-phosphate <=> D-Ribose 5-phosphate + D-Xylulose 5-phosphate (R01641, EC 2.2.1.1). Catalysed by transketolase: QU670_00225, QU670_00230, tkt (QU670_03135).
(7) Sedoheptulose 7-phosphate + D-Glyceraldehyde 3-phosphate <=> D-Erythrose 4-phosphate + D-Fructose 6-phosphate. Reaction R08575. No gene is listed for this step.
(8) D-Erythrose 4-phosphate + D-Xylulose 5-phosphate <=> D-Fructose 6-phosphate + D-Glyceraldehyde 3-phosphate. D-Fructose 6-phosphate + D-Glyceraldehyde 3-phosphate <=> D-Erythrose 4-phosphate + D-Xylulose 5-phosphate (R01067, EC 2.2.1.1). Catalysed by transketolase: QU670_00225, QU670_00230, tkt.
(9) D-Fructose 6-phosphate <=> alpha-D-Glucose 6-phosphate. alpha-D-Glucose 6-phosphate <=> D-Fructose 6-phosphate (R13199, EC 5.3.1.9). Catalysed by glucose-6-phosphate isomerase: pgi (QU670_08375).
(10) alpha-D-Glucose 6-phosphate <=> beta-D-Glucose 6-phosphate (R02739, EC 5.1.3.15, 5.3.1.9). Catalysed by glucose-6-phosphate 1-epimerase: QU670_07490; glucose-6-phosphate isomerase: pgi.

Reaction sequence 5 (genes listed for only part of it):
(1) CO2 + D-Ribulose 1,5-bisphosphate <=> 3-Phospho-D-glycerate. Reaction R00024. No gene is listed for this step.
(2) 3-Phospho-D-glycerate <=> 3-Phospho-D-glyceroyl phosphate. ATP + 3-Phospho-D-glycerate <=> ADP + 3-Phospho-D-glyceroyl phosphate (R01512, EC 2.7.2.3). Catalysed by phosphoglycerate kinase: QU670_08315.
(3) 3-Phospho-D-glyceroyl phosphate <=> D-Glyceraldehyde 3-phosphate. D-Glyceraldehyde 3-phosphate + Orthophosphate + NAD+ <=> 3-Phospho-D-glyceroyl phosphate + NADH + H+ (R01061, EC 1.2.1.12). Catalysed by glyceraldehyde 3-phosphate dehydrogenase (phosphorylating): gap (QU670_08310).
(4) D-Glyceraldehyde 3-phosphate <=> Glycerone phosphate (R01015, EC 5.3.1.1). Catalysed by triosephosphate isomerase (TIM): tpiA (QU670_08320).
(5) D-Glyceraldehyde 3-phosphate + Glycerone phosphate <=> D-Fructose 1,6-bisphosphate. D-Fructose 1,6-bisphosphate <=> Glycerone phosphate + D-Glyceraldehyde 3-phosphate (R01068, EC 4.1.2.13). Catalysed by fructose-bisphosphate aldolase, class I: QU670_00575; fructose-bisphosphate aldolase, class II: fbaA (QU670_01835), QU670_12780.
(6) D-Fructose 1,6-bisphosphate <=> D-Fructose 6-phosphate. Reaction R00762. No gene is listed for this step.
(7) D-Fructose 6-phosphate + D-Glyceraldehyde 3-phosphate <=> D-Erythrose 4-phosphate + D-Xylulose 5-phosphate. Reaction R01067 (QU670_00225, QU670_00230, tkt), as in step 8 of reaction sequence 4.
(8) D-Erythrose 4-phosphate + Glycerone phosphate <=> Sedoheptulose 1,7-bisphosphate. Sedoheptulose 1,7-bisphosphate <=> Glycerone phosphate + D-Erythrose 4-phosphate (R01829, EC 4.1.2.13). Catalysed by fructose-bisphosphate aldolase, class I: QU670_00575; fructose-bisphosphate aldolase, class II: fbaA, QU670_12780.
(9) From the product of step 7: D-Erythrose 4-phosphate + D-Fructose 6-phosphate <=> Sedoheptulose 7-phosphate + D-Glyceraldehyde 3-phosphate. Reaction R08575. No gene is listed for this step.
(10) From the product of step 8: Sedoheptulose 1,7-bisphosphate <=> Sedoheptulose 7-phosphate. Reaction R01845. No gene is listed for this step.
(11) Sedoheptulose 7-phosphate + D-Glyceraldehyde 3-phosphate <=> D-Ribose 5-phosphate + D-Xylulose 5-phosphate. Reaction R01641 (QU670_00225, QU670_00230, tkt), as in step 6 of reaction sequence 4.
(12) D-Ribose 5-phosphate <=> D-Ribulose 5-phosphate. Reaction R01056 (QU670_04745, QU670_12060), as in step 5 of reaction sequence 4.
(13) From the product of step 11: D-Xylulose 5-phosphate <=> D-Ribulose 5-phosphate. Reaction R01529 (rpe), as in step 4 of reaction sequence 4.
(14) D-Ribulose 5-phosphate <=> D-Ribulose 1,5-bisphosphate. Reaction R01523. No gene is listed for this step.

Reaction sequence 6 (genes listed for only part of it):
(1) Acetyl-CoA <=> Pyruvate. Reaction R01196 or R10866. No gene is listed for this step.
(2) Pyruvate <=> Phosphoenolpyruvate. ATP + Pyruvate + Orthophosphate <=> AMP + Phosphoenolpyruvate + Diphosphate (R00206, EC 2.7.9.1). Catalysed by pyruvate, orthophosphate dikinase: ppdK (QU670_02570).
(3) Phosphoenolpyruvate <=> Oxaloacetate. Reaction R00345. No gene is listed for this step.
(4) Oxaloacetate <=> (S)-Malate. (S)-Malate + NAD+ <=> Oxaloacetate + NADH + H+ (R00342, EC 1.1.1.37). Catalysed by malate dehydrogenase: QU670_10210.
(5) (S)-Malate <=> Fumarate. (S)-Malate <=> Fumarate + H2O (R01082, EC 4.2.1.2). Catalysed by fumarate hydratase, class II: fumC (QU670_09900).
(6) Fumarate <=> Succinate. Quinone + Succinate <=> Hydroquinone + Fumarate (R02164, EC 1.3.5.1). Catalysed by succinate dehydrogenase flavoprotein subunit: QU670_03825; succinate dehydrogenase iron-sulfur subunit: QU670_03830; succinate dehydrogenase cytochrome b subunit: QU670_03820.
(7) Succinate <=> Succinyl-CoA. ATP + Succinate + CoA <=> ADP + Orthophosphate + Succinyl-CoA (R00405, EC 6.2.1.5). Catalysed by succinyl-CoA synthetase alpha subunit: sucD (QU670_10240); succinyl-CoA synthetase beta subunit: sucC (QU670_10245).
(8) Succinyl-CoA <=> 2-Oxoglutarate. Reaction R01197. No gene is listed for this step.
(9) 2-Oxoglutarate <=> Isocitrate. Isocitrate + NADP+ <=> 2-Oxoglutarate + CO2 + NADPH + H+ (R00267, EC 1.1.1.42). Catalysed by isocitrate dehydrogenase: QU670_10650.
(10) Isocitrate <=> cis-Aconitate. Isocitrate <=> cis-Aconitate + H2O (R01900, EC 4.2.1.3). Catalysed by aconitate hydratase: acnA (QU670_07370).
(11) cis-Aconitate <=> Citrate. Citrate <=> cis-Aconitate + H2O (R01325, EC 4.2.1.3). Catalysed by aconitate hydratase: acnA.
(12) Citrate <=> (3S)-Citryl-CoA. Reaction R01322. No gene is listed for this step.
(13) (3S)-Citryl-CoA <=> Oxaloacetate + Acetyl-CoA. Reaction R00354. No gene is listed for this step.

Reaction sequence 7 (genes listed for only part of it):
(1) Nitrate <=> Nitrite. Reaction R00798 (QU670_10770, narH, narI), as in step 1 of reaction sequence 2.
(2) Nitrite <=> Nitric oxide. Nitric oxide + H2O + Ferricytochrome c <=> Nitrite + Ferrocytochrome c + H+ (R00783, EC 1.7.2.1). Catalysed by nitrite reductase (NO-forming): QU670_10675. Alternatively: Nitric oxide + H2O + Oxidized azurin <=> Nitrite + Reduced azurin + H+ (R00785, EC 1.7.2.1). Catalysed by nitrite reductase (NO-forming): QU670_10675.
(3) Nitric oxide <=> Nitrous oxide. 2 Nitric oxide + 2 Ferrocytochrome c + 2 H+ <=> Nitrous oxide + 2 Ferricytochrome c + H2O (R00294, EC 1.7.2.5). Catalysed by nitric oxide reductase subunit B: QU670_05435.
(4) Nitrous oxide <=> Nitrogen. Reaction R02804. No gene is listed for this step.

Reaction sequence 8 (genes listed for only part of it):
(1) Sulfate <=> Adenylyl sulfate. ATP + Sulfate <=> Diphosphate + Adenylyl sulfate (R00529, EC 2.7.7.4). Catalysed by sulfate adenylyltransferase subunit 1: QU670_04990; sulfate adenylyltransferase subunit 2: cysD (QU670_04995).
(2) Adenylyl sulfate <=> 3'-Phosphoadenylyl sulfate. Reaction R00509. No gene is listed for this step.
(3) 3'-Phosphoadenylyl sulfate <=> Sulfite. Thioredoxin + 3'-Phosphoadenylyl sulfate <=> Thioredoxin disulfide + Sulfite + Adenosine 3',5'-bisphosphate (R02021, EC 1.8.4.8). Catalysed by phosphoadenosine phosphosulfate reductase: QU670_05000.
(4) Sulfite <=> Hydrogen sulfide. Hydrogen sulfide + 6 Oxidized ferredoxin + 3 H2O <=> Sulfite + 6 Reduced ferredoxin + 6 H+ (R00859, EC 1.8.7.1). Catalysed by sulfite reductase (ferredoxin): QU670_05005.

Further reactions:
- Acetyl-CoA <=> Malonyl-CoA. ATP + Acetyl-CoA + HCO3- <=> ADP + Orthophosphate + Malonyl-CoA (R00742, EC 6.4.1.2). Catalysed by acetyl-CoA/propionyl-CoA/long-chain acyl-CoA carboxylase, biotin carboxylase, biotin carboxyl carrier protein: QU670_08660.
- Propanoyl-CoA <=> (S)-Methylmalonyl-CoA. ATP + Propanoyl-CoA + HCO3- <=> ADP + Orthophosphate + (S)-Methylmalonyl-CoA (R01859, EC 6.4.1.3). Catalysed by propionyl-CoA carboxylase beta subunit: QU670_08655; acetyl-CoA/propionyl-CoA/long-chain acyl-CoA carboxylase, biotin carboxylase, biotin carboxyl carrier protein: QU670_08660.
- Oxaloacetate + Acetyl-CoA <=> Citrate. Citrate + CoA <=> Acetyl-CoA + H2O + Oxaloacetate (R00351, EC 2.3.3.1). Catalysed by citrate synthase: QU670_11635.
- Isocitrate <=> Oxalosuccinate. Isocitrate + NADP+ <=> Oxalosuccinate + NADPH + H+ (R01899, EC 1.1.1.42). Catalysed by isocitrate dehydrogenase: QU670_10650.
- Oxalosuccinate <=> 2-Oxoglutarate. Oxalosuccinate <=> 2-Oxoglutarate + CO2 (R00268, EC 1.1.1.42). Catalysed by isocitrate dehydrogenase: QU670_10650.
- 2-Oxoglutarate <=> L-Glutamate. L-Glutamate + NADP+ + H2O <=> 2-Oxoglutarate + Ammonia + NADPH + H+ (R00248, EC 1.4.1.4). Catalysed by glutamate dehydrogenase (NADP+): gdhA (QU670_02015).
- 5-Oxopentanoate <=> Glutarate. 5-Oxopentanoate + NAD+ + H2O <=> Glutarate + NADH + H+ (R02401, EC 1.2.1.20). Catalysed by succinate-semialdehyde dehydrogenase / glutarate-semialdehyde dehydrogenase: QU670_08185.
- Glycine <=> L-Serine. 5,10-Methylenetetrahydrofolate + Glycine + H2O <=> Tetrahydrofolate + L-Serine (R00945, EC 2.1.2.1). Catalysed by glycine hydroxymethyltransferase: glyA (QU670_04350).
- D-Glycerate <=> 2-Phospho-D-glycerate. D-Glycerate + ATP <=> 2-Phospho-D-glycerate + ADP (R08572, EC 2.7.1.165). Catalysed by glycerate 2-kinase: QU670_07300.
- 2-Phospho-D-glycerate <=> Phosphoenolpyruvate. 2-Phospho-D-glycerate <=> Phosphoenolpyruvate + H2O (R00658, EC 4.2.1.11). Catalysed by enolase 1/2/3: eno (QU670_12325).
- Formate + Tetrahydrofolate <=> 10-Formyltetrahydrofolate. Tetrahydrofolate + Formate + ATP <=> ADP + Orthophosphate + 10-Formyltetrahydrofolate (R00943, EC 6.3.4.3). Catalysed by formate--tetrahydrofolate ligase: QU670_06490.
- 10-Formyltetrahydrofolate <=> 5,10-Methenyltetrahydrofolate. 5,10-Methenyltetrahydrofolate + H2O <=> 10-Formyltetrahydrofolate + H+ (R01655, EC 3.5.4.9). Catalysed by methylenetetrahydrofolate dehydrogenase (NADP+) / methenyltetrahydrofolate cyclohydrolase: QU670_04355.
- 5,10-Methenyltetrahydrofolate <=> 5,10-Methylenetetrahydrofolate. 5,10-Methylenetetrahydrofolate + NADP+ <=> 5,10-Methenyltetrahydrofolate + NADPH (R01220, EC 1.5.1.5). Catalysed by methylenetetrahydrofolate dehydrogenase (NADP+) / methenyltetrahydrofolate cyclohydrolase: QU670_04355.
- 5,10-Methylenetetrahydrofolate <=> 5-Methyltetrahydrofolate. 5-Methyltetrahydrofolate + NAD+ <=> 5,10-Methylenetetrahydrofolate + NADH + H+ (R07168, EC 1.5.1.54). Catalysed by methylenetetrahydrofolate reductase (NADH): QU670_12825.
- (2R)-3-Sulfolactate <=> 3-Sulfopyruvate. (2R)-3-Sulfolactate + NAD+ <=> 3-Sulfopyruvate + NADH + H+ (R07136, EC 1.1.1.37). Catalysed by malate dehydrogenase: QU670_10210.
- L-Aspartate <=> 4-Phospho-L-aspartate. ATP + L-Aspartate <=> ADP + 4-Phospho-L-aspartate (R00480, EC 2.7.2.4). Catalysed by aspartate kinase: QU670_13620.
- 4-Phospho-L-aspartate <=> L-Aspartate 4-semialdehyde. L-Aspartate 4-semialdehyde + Orthophosphate + NADP+ <=> 4-Phospho-L-aspartate + NADPH + H+ (R02291, EC 1.2.1.11). Catalysed by aspartate-semialdehyde dehydrogenase: QU670_13615.
- D-Fructose 6-phosphate <=> D-Fructose 1,6-bisphosphate. ATP + D-Fructose 6-phosphate <=> ADP + D-Fructose 1,6-bisphosphate (R00756, EC 2.7.1.11). Catalysed by 6-phosphofructokinase 1: QU670_10265; ATP-dependent phosphofructokinase / diphosphate-dependent phosphofructokinase: QU670_08545.
- (Z)-But-2-ene-1,2,3-tricarboxylate <=> (2S,3R)-3-Hydroxybutane-1,2,3-tricarboxylate. (2S,3R)-3-Hydroxybutane-1,2,3-tricarboxylate <=> (Z)-But-2-ene-1,2,3-tricarboxylate + H2O (R04425, EC 4.2.1.99). Catalysed by aconitate hydratase A / 2-methylisocitrate dehydratase: acnA.
- Ethylene glycol <=> Glycolaldehyde. Ethylene glycol + NAD+ <=> Glycolaldehyde + NADH + H+ (R01781, EC 1.1.1.77). Catalysed by lactaldehyde reductase: fucO (QU670_05505).
- Pyruvate <=> Phosphoenolpyruvate. ATP + Pyruvate <=> ADP + Phosphoenolpyruvate (R00200, EC 2.7.1.40). Catalysed by pyruvate kinase: pyk (QU670_07645).
- Pyruvate <=> Acetyl-CoA. Pyruvate + CoA + NAD+ <=> Acetyl-CoA + CO2 + NADH + H+ (R00209, EC 1.2.1.104). Catalysed by pyruvate dehydrogenase E1 component: aceE (QU670_09360); dihydrolipoyl dehydrogenase: lpdA (QU670_09145); pyruvate dehydrogenase E2 component (dihydrolipoyllysine-residue acetyltransferase): sucB (QU670_09150).
- Pyruvate <=> Acetyl-CoA. Acetyl-CoA + Formate <=> CoA + Pyruvate (R00212, EC 2.3.1.54). Catalysed by formate C-acetyltransferase: QU670_09115.
- Succinate semialdehyde <=> Succinate. Succinate semialdehyde + NAD+ + H2O <=> Succinate + NADH + H+ (R00713, EC 1.2.1.16). Catalysed by succinate-semialdehyde dehydrogenase / glutarate-semialdehyde dehydrogenase: QU670_08185.
- Succinate semialdehyde <=> Succinate. Succinate semialdehyde + NADP+ + H2O <=> Succinate + NADPH + H+ (R00714, EC 1.2.1.16, 1.2.1.79). Catalysed by succinate-semialdehyde dehydrogenase / glutarate-semialdehyde dehydrogenase: QU670_08185.
- Oxaloacetate <=> Phosphoenolpyruvate. GTP + Oxaloacetate <=> GDP + Phosphoenolpyruvate + CO2 (R00431, EC 4.1.1.32). Catalysed by phosphoenolpyruvate carboxykinase (GTP): QU670_01890.
- Oxaloacetate <=> Phosphoenolpyruvate. ITP + Oxaloacetate <=> IDP + Phosphoenolpyruvate + CO2 (R00726, EC 4.1.1.32). Catalysed by phosphoenolpyruvate carboxykinase (GTP): QU670_01890.
- 2-Oxoglutarate <=> Succinyl-CoA. 2-Oxoglutarate + CoA + NAD+ <=> Succinyl-CoA + CO2 + NADH + H+ (R08549, EC 1.2.1.105). Catalysed by dihydrolipoyl dehydrogenase: lpdA; multifunctional 2-oxoglutarate metabolism enzyme: QU670_10505.
- L-Glutamate <=> L-Glutamyl-tRNA(Glu). tRNA(Glu) + L-Glutamate + ATP <=> L-Glutamyl-tRNA(Glu) + Diphosphate + AMP (R05578, EC 6.1.1.17). Catalysed by glutamyl-tRNA synthetase: gltX (QU670_06410).
- L-Glutamyl-tRNA(Glu) <=> (S)-4-Amino-5-oxopentanoate. L-Glutamyl-tRNA(Glu) + NADPH + H+ <=> (S)-4-Amino-5-oxopentanoate + tRNA(Glu) + NADP+ (R04109, EC 1.2.1.70). Catalysed by glutamyl-tRNA reductase: QU670_13485.
- (S)-4-Amino-5-oxopentanoate <=> 5-Aminolevulinate. 5-Aminolevulinate <=> (S)-4-Amino-5-oxopentanoate (R02272, EC 5.4.3.8). Catalysed by glutamate-1-semialdehyde 2,1-aminomutase: QU670_13530.
- 5-Aminolevulinate <=> Porphobilinogen. 2 5-Aminolevulinate <=> Porphobilinogen + 2 H2O (R00036, EC 4.2.1.24). Catalysed by porphobilinogen synthase: hemB (QU670_13520).
- Porphobilinogen <=> Hydroxymethylbilane. 4 Porphobilinogen + H2O <=> Hydroxymethylbilane + 4 Ammonia (R00084, EC 2.5.1.61). Catalysed by hydroxymethylbilane synthase: hemC (QU670_13510).
- Hydroxymethylbilane <=> Uroporphyrinogen III. Hydroxymethylbilane <=> Uroporphyrinogen III + H2O (R03165, EC 4.2.1.75). Catalysed by uroporphyrinogen III methyltransferase / synthase: QU670_13515.
- Uroporphyrinogen III <=> Precorrin 2. 2 S-Adenosyl-L-methionine + Uroporphyrinogen III <=> 2 S-Adenosyl-L-homocysteine + Precorrin 2 (R03194, EC 2.1.1.107). Catalysed by uroporphyrin-III C-methyltransferase / precorrin-2 dehydrogenase / sirohydrochlorin ferrochelatase: cobA (QU670_04985); uroporphyrinogen III methyltransferase / synthase: QU670_13515.
- Precorrin 2 <=> Sirohydrochlorin. Precorrin 2 + NAD+ <=> Sirohydrochlorin + NADH + H+ (R03947, EC 1.3.1.76). Catalysed by uroporphyrin-III C-methyltransferase / precorrin-2 dehydrogenase / sirohydrochlorin ferrochelatase: cobA.
- 3-Phospho-D-glycerate <=> 3-Phosphonooxypyruvate. 3-Phospho-D-glycerate + NAD+ <=> 3-Phosphonooxypyruvate + NADH + H+ (R01513, EC 1.1.1.95). Catalysed by D-3-phosphoglycerate dehydrogenase / 2-oxoglutarate reductase: QU670_00120.
- D-Fructose 6-phosphate <=> D-Fructose 1,6-bisphosphate. Diphosphate + D-Fructose 6-phosphate <=> Orthophosphate + D-Fructose 1,6-bisphosphate (R00764, EC 2.7.1.90). Catalysed by diphosphate-dependent phosphofructokinase: QU670_07215; ATP-dependent phosphofructokinase / diphosphate-dependent phosphofructokinase: QU670_08545.
- D-Ribose 5-phosphate <=> 5-Phospho-alpha-D-ribose 1-diphosphate. ATP + D-Ribose 5-phosphate <=> AMP + 5-Phospho-alpha-D-ribose 1-diphosphate (R01049, EC 2.7.6.1). Catalysed by ribose-phosphate pyrophosphokinase: QU670_12415.
- L-Serine <=> O-Acetyl-L-serine. L-Serine + Acetyl-CoA <=> O-Acetyl-L-serine + CoA (R00586, EC 2.3.1.30). Catalysed by serine O-acetyltransferase: cysE (QU670_04760).
- Hydrogen sulfide + O-Acetyl-L-serine <=> Acetate + L-Cysteine. O-Acetyl-L-serine + Hydrogen sulfide <=> L-Cysteine + Acetate (R00897, EC 2.5.1.47). Catalysed by cysteine synthase: cysK (QU670_04765).
- L-Serine <=> 5,10-Methylenetetrahydromethanopterin. L-Serine + 5,6,7,8-Tetrahydromethanopterin <=> 5,10-Methylenetetrahydromethanopterin + Glycine + H2O (R09099, EC 2.1.2.1). Catalysed by glycine hydroxymethyltransferase: glyA.
- 2-Phospho-D-glycerate <=> 3-Phospho-D-glycerate (R01518, EC 5.4.2.11). Catalysed by 2,3-bisphosphoglycerate-dependent phosphoglycerate mutase: QU670_13055.
- alpha-D-Glucose 6-phosphate <=> beta-D-Fructose 6-phosphate (R02740, EC 5.3.1.9). Catalysed by glucose-6-phosphate isomerase: pgi.
- Benzoate <=> Benzoyl-CoA. ATP + Benzoate + CoA <=> AMP + Diphosphate + Benzoyl-CoA (R01422, EC 6.2.1.25). Catalysed by benzoate-CoA ligase: QU670_04535.
- D-Gluconic acid <=> 6-Phospho-D-gluconate. ATP + D-Gluconic acid <=> ADP + 6-Phospho-D-gluconate (R01737, EC 2.7.1.12). Catalysed by gluconokinase: QU670_02200.
- L-Aspartate 4-semialdehyde <=> (2S,4S)-4-Hydroxy-2,3,4,5-tetrahydrodipicolinate. L-Aspartate 4-semialdehyde + Pyruvate <=> (2S,4S)-4-Hydroxy-2,3,4,5-tetrahydrodipicolinate + H2O (R10147, EC 4.3.3.7). Catalysed by 4-hydroxy-tetrahydrodipicolinate synthase: dapA (QU670_05530), QU670_06230.
- (S)-Allantoin <=> Allantoate. (S)-Allantoin + H2O <=> Allantoate (R02425, EC 3.5.2.5). Catalysed by allantoinase: allB (QU670_00210).
- Ammonia <=> L-Glutamine. ATP + L-Glutamate + Ammonia <=> ADP + Orthophosphate + L-Glutamine (R00253, EC 6.3.1.2). Catalysed by glutamine synthetase: glnA (QU670_09195), QU670_09210.
- (S)-Allantoin <=> (R)(-)-Allantoin (R03925, EC 5.1.99.3). Catalysed by allantoin racemase: QU670_00195.
- O-Succinyl-L-homoserine + Hydrogen sulfide <=> L-Homocysteine + Succinate (R01288, EC 2.5.1.48). Catalysed by cystathionine gamma-synthase: QU670_13905.
- Carbamoyl phosphate <=> Ammonia + CO2. ATP + Ammonia + HCO3- <=> ADP + Carbamoyl phosphate + H2O (R00150, EC 2.7.2.2). Catalysed by carbamate kinase: arcC (QU670_00200), QU670_08695.
- D-Glucose 1-phosphate <=> UDP-glucose. UTP + D-Glucose 1-phosphate <=> Diphosphate + UDP-glucose (R00289, EC 2.7.7.9). Catalysed by UTP--glucose-1-phosphate uridylyltransferase: QU670_08225.
- O-Phospho-L-serine <=> L-Serine. O-Phospho-L-serine + H2O <=> L-Serine + Orthophosphate (R00582, EC 3.1.3.3). Catalysed by phosphoserine phosphatase: serB (QU670_07085).
- D-Fructose 1-phosphate <=> Glycerone phosphate. D-Fructose 1-phosphate <=> Glycerone phosphate + D-Glyceraldehyde (R02568, EC 4.1.2.13). Catalysed by fructose-bisphosphate aldolase, class I: QU670_00575; fructose-bisphosphate aldolase, class II: fbaA, QU670_12780.
- alpha-D-Glucose <=> beta-D-Glucose (R01602, EC 5.1.3.3). Catalysed by aldose 1-epimerase: QU670_03220.
- beta-D-Glucose <=> beta-D-Glucose 6-phosphate. ATP + beta-D-Glucose <=> ADP + beta-D-Glucose 6-phosphate (R01600, EC 2.7.1.2). Catalysed by glucokinase: QU670_06235.
- beta-D-Glucose <=> beta-D-Glucose 6-phosphate. Polyphosphate + beta-D-Glucose <=> Polyphosphate + beta-D-Glucose 6-phosphate (R02187, EC 2.7.1.63). Catalysed by polyphosphate glucokinase: QU670_03735, QU670_06860.
- alpha-D-Glucose <=> alpha-D-Glucose 6-phosphate. ATP + alpha-D-Glucose <=> ADP + alpha-D-Glucose 6-phosphate (R01786, EC 2.7.1.2). Catalysed by glucokinase: QU670_06235.
- alpha-D-Glucose <=> alpha-D-Glucose 6-phosphate. Polyphosphate + alpha-D-Glucose <=> Polyphosphate + alpha-D-Glucose 6-phosphate (R02189, EC 2.7.1.63). Catalysed by polyphosphate glucokinase: QU670_03735, QU670_06860.
- D-Glucose 1-phosphate <=> alpha-D-Glucose 6-phosphate (R00959, EC 5.4.2.2). Catalysed by phosphoglucomutase: pgm (QU670_00520).
- Benzoyl phosphate <=> Benzoate. Benzoyl phosphate + H2O <=> Benzoate + Orthophosphate (R01421, EC 3.6.1.7). Catalysed by acylphosphatase: QU670_04360.
- L-Homoserine <=> O-Phospho-L-homoserine. ATP + L-Homoserine <=> ADP + O-Phospho-L-homoserine (R01771, EC 2.7.1.39). Catalysed by homoserine kinase: thrB (QU670_10430).
- O-Phospho-L-homoserine <=> L-Threonine. O-Phospho-L-homoserine + H2O <=> L-Threonine + Orthophosphate (R01466, EC 4.2.3.1). Catalysed by threonine synthase: thrC (QU670_00080).
- L-Homoserine <=> L-Aspartate 4-semialdehyde. L-Homoserine + NAD+ <=> L-Aspartate 4-semialdehyde + NADH + H+ (R01773, EC 1.1.1.3). Catalysed by homoserine dehydrogenase: QU670_10435.
- L-Homoserine <=> L-Aspartate 4-semialdehyde. L-Homoserine + NADP+ <=> L-Aspartate 4-semialdehyde + NADPH + H+ (R01775, EC 1.1.1.3). Catalysed by homoserine dehydrogenase: QU670_10435.
- L-Homoserine <=> O-Succinyl-L-homoserine. Succinyl-CoA + L-Homoserine <=> CoA + O-Succinyl-L-homoserine (R01777, EC 2.3.1.46). Catalysed by homoserine O-acetyltransferase/O-succinyltransferase: QU670_02610.
- L-Rhamnose <=> L-Rhamnulose (R02437, EC 5.3.1.14). Catalysed by L-rhamnose isomerase / sugar isomerase: rhaI (QU670_12935).
- L-Rhamnulose <=> L-Rhamnulose 1-phosphate. ATP + L-Rhamnulose <=> ADP + L-Rhamnulose 1-phosphate (R03014, EC 2.7.1.5). Catalysed by rhamnulokinase: QU670_09930, QU670_12940.
- L-Rhamnulose 1-phosphate <=> (S)-Lactaldehyde + Glycerone phosphate. L-Rhamnulose 1-phosphate <=> Glycerone phosphate + (S)-Lactaldehyde (R02263, EC 4.1.2.19). Catalysed by rhamnulose-1-phosphate aldolase: QU670_12945.
- (S)-Lactate <=> Pyruvate. (S)-Lactate + NAD+ <=> Pyruvate + NADH + H+ (R00703, EC 1.1.1.27). Catalysed by L-lactate dehydrogenase: QU670_06635.
- N-Succinyl-LL-2,6-diaminoheptanedioate <=> LL-2,6-Diaminoheptanedioate. N-Succinyl-LL-2,6-diaminoheptanedioate + H2O <=> Succinate + LL-2,6-Diaminoheptanedioate (R02734, EC 3.5.1.18). Catalysed by succinyl-diaminopimelate desuccinylase: dapE (QU670_04435).
- LL-2,6-Diaminoheptanedioate <=> meso-2,6-Diaminoheptanedioate (R02735, EC 5.1.1.7). Catalysed by diaminopimelate epimerase: dapF (QU670_06590).
- meso-2,6-Diaminoheptanedioate <=> L-Lysine. meso-2,6-Diaminoheptanedioate <=> L-Lysine + CO2 (R00451, EC 4.1.1.20). Catalysed by diaminopimelate decarboxylase: lysA (QU670_10445).
- L-Fucose <=> L-Fuculose (R03163, EC 5.3.1.25, 5.3.1.3). Catalysed by L-fucose/D-arabinose isomerase: QU670_09935.
- L-Fuculose 1-phosphate <=> (S)-Lactaldehyde + Glycerone phosphate. L-Fuculose 1-phosphate <=> Glycerone phosphate + (S)-Lactaldehyde (R02262, EC 4.1.2.17). Catalysed by L-fuculose-phosphate aldolase: QU670_09940.
- D-Fructose <=> D-Fructose 1-phosphate. Protein N(pi)-phospho-L-histidine + D-Fructose <=> Protein histidine + D-Fructose 1-phosphate (R03232, EC 2.7.1.202). Catalysed by fructose PTS system EIIBC or EIIC component: QU670_02040.
- 2-Carboxy-2,5-dihydro-5-oxofuran-2-acetate <=> 2-Oxo-2,3-dihydrofuran-5-acetate. 2-Carboxy-2,5-dihydro-5-oxofuran-2-acetate <=> 2-Oxo-2,3-dihydrofuran-5-acetate + CO2 (R03470, EC 4.1.1.44). Catalysed by 4-carboxymuconolactone decarboxylase: QU670_04085, QU670_14590.
- D-Allose 6-phosphate <=> D-Allulose 6-phosphate (R09030, EC 5.3.1.6). Catalysed by ribose 5-phosphate isomerase B: QU670_04745, QU670_12060.
- O-Phospho-L-serine <=> 3-Phosphonooxypyruvate. O-Phospho-L-serine + 2-Oxoglutarate <=> 3-Phosphonooxypyruvate + L-Glutamate (R04173, EC 2.6.1.52). Catalysed by phosphoserine aminotransferase: serC (QU670_00115).
- 2,3,4,5-Tetrahydrodipicolinate <=> (2S,4S)-4-Hydroxy-2,3,4,5-tetrahydrodipicolinate. 2,3,4,5-Tetrahydrodipicolinate + NAD+ + H2O <=> (2S,4S)-4-Hydroxy-2,3,4,5-tetrahydrodipicolinate + NADH + H+ (R04198, EC 1.17.1.8). Catalysed by 4-hydroxy-tetrahydrodipicolinate reductase: dapB (QU670_05520).
- 2,3,4,5-Tetrahydrodipicolinate <=> (2S,4S)-4-Hydroxy-2,3,4,5-tetrahydrodipicolinate. 2,3,4,5-Tetrahydrodipicolinate + NADP+ + H2O <=> (2S,4S)-4-Hydroxy-2,3,4,5-tetrahydrodipicolinate + NADPH + H+ (R04199, EC 1.17.1.8). Catalysed by 4-hydroxy-tetrahydrodipicolinate reductase: dapB.
- 2,3,4,5-Tetrahydrodipicolinate <=> N-Succinyl-2-L-amino-6-oxoheptanedioate. Succinyl-CoA + 2,3,4,5-Tetrahydrodipicolinate + H2O <=> CoA + N-Succinyl-2-L-amino-6-oxoheptanedioate (R04365, EC 2.3.1.117). Catalysed by 2,3,4,5-tetrahydropyridine-2,6-dicarboxylate N-succinyltransferase: dapD (QU670_11625).
- N-Succinyl-LL-2,6-diaminoheptanedioate <=> N-Succinyl-2-L-amino-6-oxoheptanedioate. N-Succinyl-LL-2,6-diaminoheptanedioate + 2-Oxoglutarate <=> N-Succinyl-2-L-amino-6-oxoheptanedioate + L-Glutamate (R04475, EC 2.6.1.17). Catalysed by acetylornithine/N-succinyldiaminopimelate aminotransferase: QU670_06005.
- Methanesulfonic acid <=> Sulfite. Methanesulfonic acid + Reduced FMN + Oxygen <=> FMN + Sulfite + H2O + Formaldehyde (R10206, EC 1.14.14.34, 1.14.14.5). Catalysed by FMN reductase: QU670_10415.

Other genes on the map:
- QU670_09925: RbsD/FucU domain-containing protein [K02431; EC 5.1.3.29]

This pathway is Microbial metabolism in diverse environments - Actinomyces massiliensis.
KEGG pathway amas01120
Class: Pathway map

Modules complete in this genome:
- Pentose phosphate pathway, oxidative phase, glucose-6P => ribulose-5P (M00006)
- Dissimilatory nitrate reduction, nitrate => ammonia (M00530)
- Phosphate acetyltransferase-acetate kinase pathway, acetyl-CoA => acetate (M00579)

Related pathways:
- Glycolysis / Gluconeogenesis; Citrate cycle (TCA cycle); Pentose phosphate pathway; Fructose and mannose metabolism; Purine metabolism; Glycine, serine and threonine metabolism; Lysine biosynthesis; Lysine degradation; Tyrosine metabolism; Phenylalanine metabolism; Benzoate degradation; Inositol phosphate metabolism; Pyruvate metabolism; Aminobenzoate degradation; Glyoxylate and dicarboxylate metabolism; Methane metabolism; Carbon fixation by Calvin cycle; Other carbon fixation pathways; Vitamin B6 metabolism; Nicotinate and nicotinamide metabolism; Nitrogen metabolism; Sulfur metabolism
